De Novo Triacylglycerol Biosynthesis TG(8:0/16:0/a-15:0) (SMP0102823, PW103863)

Organism: Mus musculus
Category: Metabolite Pathway / Metabolic
Propagated by homology from SMP0037237

Description
A triglyceride (TG, triacylglycerol, TAG, or triacylglyceride) is an ester derived from glycerol and three fatty acids. Triglycerides are the main constituents of body fat in humans and other animals, as well as vegetable fat. They are also present in the blood to enable the bidirectional transference of adipose fat and blood glucose from the liver, and are a major component of human skin oils (Wikipedia). De novo biosynthesis of triglycerides is also known as the phosphatidic acid pathway, and it is mainly associated with the liver and adipose tissue. All membrane-localized enzymes are coloured dark green in the image. First, dihydroxyacetone phosphate (or glycerone phosphate) from glycolysis is used by the cytosolic enzyme glycerol-3-phosphate dehydrogenase [NAD(+)] to synthesize sn-glycerol 3-phosphate. Second, the mitochondrial outer membrane enzyme glycerol-3-phosphate acyltransferase esterifies an acyl-group to the sn-1 position of sn-glycerol 3-phosphate to form 1-acyl-sn-glycerol 3-phosphate (lysophosphatidic acid or LPA). The next three steps are localized to the endoplasmic reticulum membrane. The enzyme 1-acyl-sn-glycerol-3-phosphate acyltransferase converts LPA into phosphatidic acid (1,2-diacyl-sn-glycerol 3-phosphate) by esterifying an acyl-group to the sn-2 position of the glycerol backbone. Next, magnesium-dependent phosphatidate phosphatase catalyzes the conversion of phosphatidic acid into diacylglycerol. Last, the enzyme diacylglycerol O-acyltransferase synthesizes triacylglycerol from diacylglycerol and a fatty acyl-CoA.

Reactions
1. NADH + Dihydroxyacetone phosphate + Hydrogen Ion => NAD + Glycerol 3-phosphate; catalyst: Glycerol-3-phosphate dehydrogenase [NAD(+)], cytoplasmic (Gpd1)
2. Octanoyl-CoA + Glycerol 3-phosphate => Coenzyme A + LPA(8:0/0:0); catalyst: Glycerol-3-phosphate acyltransferase 1, mitochondrial (Gpam)
3. Transport: LPA(8:0/0:0) [Mitochondrial Outer Membrane] => LPA(8:0/0:0) [Endoplasmic Reticulum Membrane]
4. LPA(8:0/0:0) + Palmityl-CoA => Coenzyme A + PA(8:0/16:0); catalyst: 1-acyl-sn-glycerol-3-phosphate acyltransferase beta (Agpat2)
5. Water + PA(8:0/16:0) => DG(8:0/16:0/0:0) + Phosphate; catalyst: Phosphatidate phosphatase LPIN1 (Lpin1)
6. Anteisopentadecanoyl-CoA + DG(8:0/16:0/0:0) => Coenzyme A + TG(8:0/16:0/a-15:0); catalyst: Diacylglycerol O-acyltransferase 1 (Dgat1)

Linked pathways
Glycolysis via Dihydroxyacetone phosphate

Proteins
Diacylglycerol O-acyltransferase 1 (Dgat1, Q9Z2A7); Glycerol-3-phosphate acyltransferase 1, mitochondrial (Gpam, Q61586); Phosphatidate phosphatase LPIN1 (Lpin1, Q91ZP3); 1-acyl-sn-glycerol-3-phosphate acyltransferase beta (Agpat2, Q8K3K7); Glycerol-3-phosphate dehydrogenase [NAD(+)], cytoplasmic (Gpd1, P13707)

Metabolites
Anteisopentadecanoyl-CoA; Coenzyme A; DG(8:0/16:0/0:0); Dihydroxyacetone phosphate; Glycerol 3-phosphate; Hydrogen Ion; LPA(8:0/0:0); NAD; NADH; Octanoyl-CoA; PA(8:0/16:0); Palmityl-CoA; Phosphate; TG(8:0/16:0/a-15:0); Water

References
PMID 8944226, PMID 3027100, PMID 3755721, PMID 3015943, PMID 11792863, PMID 11138012, PMID 16141072